Path2Models BMID000000142751: D-Arginine and D-ornithine metabolism
Organism: Bacillus subtilis subsp. subtilis str. BSP1
3 reactions and 1 gene.
The model assigns no subsystems; reactions are grouped by the KEGG pathway of their KEGG reaction, so a group may be only a fragment of its pathway. Arrows are two-way because the pipeline did not curate directions.

reaction | equation | compartment | EC | gene rule | PMID
D-Arginine:2-oxoglutarate aminotransferase | D-argininium(1+) + a 2-oxocarboxylate <=> 5-guanidino-2-oxopentanoate + a D-amino acid | intracellular | 2.6.1.21 | A7A1_3760 | -
D-Ornithine:2-oxoglutarate aminotransferase | D-ornithinium(1+) + a 2-oxocarboxylate <=> 5-amino-2-oxopentanoic acid zwitterion + a D-amino acid | intracellular | 2.6.1.21 | A7A1_3760 | -
D-Ornithine:oxygen oxidoreductase (deaminating) | NH4(+) + 5-amino-2-oxopentanoic acid zwitterion + hydrogen peroxide <=> D-ornithinium(1+) + H2O + dioxygen | intracellular | 1.4.3.3 | A7A1_3760 | -